292800.0 (lanl/friendlyNets): genome-scale metabolic model of Flavonifractor plautii
File 292800.0.xml in the GitHub repository lanl/friendlyNets.

The model has 782 reactions, 872 metabolites and 572 genes. Metabolites by compartment: cytosol 772, extracellular space 100.
The model file names no subsystems; reactions are grouped by the subsystem or pathway that their identifiers have in BiGG, VMH, KEGG or MetaCyc, so a group may be only a fragment of its pathway.

Subsystems (reactions, genes):
- Reactions with no subsystem: 165, 152
- Transport: 112, 135
- Exchange and demand reactions: 103, 0
- Pyrimidine metabolism: 43, 31
- Purine metabolism: 34, 39
- Porphyrin and chlorophyll metabolism: 24, 24
- Glycine, serine and threonine metabolism: 14, 20
- Cysteine and methionine metabolism: 13, 15
- Fatty acid elongation: 13, 8
- Terpenoid backbone biosynthesis: 13, 5
- Alanine, aspartate and glutamate metabolism: 11, 16
- Valine, leucine and isoleucine biosynthesis: 11, 10
- Glycolysis / Gluconeogenesis: 10, 24
- Ubiquinone and other terpenoid-quinone biosynthesis: 10, 4
- Pantothenate and CoA biosynthesis: 9, 8
- Lysine biosynthesis: 9, 9
- Amino sugar and nucleotide sugar metabolism: 9, 6
- Arginine and proline metabolism: 8, 7
- Nicotinate and nicotinamide metabolism: 8, 14
- Fatty acid biosynthesis: 8, 4
- Peptidoglycan biosynthesis: 7, 12
- Pentose phosphate pathway: 7, 8
- Phenylalanine, tyrosine and tryptophan biosynthesis: 6, 7
- Histidine metabolism: 5, 6
- Starch and sucrose metabolism: 5, 5
- Citrate cycle (TCA cycle): 5, 6
- Valine, leucine and isoleucine degradation: 5, 9
- One carbon pool by folate: 5, 3
- Vitamin B6 metabolism: 5, 5
- Galactose metabolism: 5, 4
- Lysine degradation: 4, 3
- Phenylalanine metabolism: 4, 14
- Glyoxylate and dicarboxylate metabolism: 4, 6
- Propanoate metabolism: 4, 12
- Pyruvate metabolism: 4, 10
- Glycerolipid metabolism: 3, 13
- Fatty Acid Degradation: 3, 8
- Biotin metabolism: 3, 1
- Butanoate metabolism: 3, 10
- Sulfur metabolism: 3, 1
- superpathway of chorismate metabolism: 3, 0
- ubiquinol-8 biosynthesis (eukaryotic): 3, 0
- superpathway of branched chain amino acid biosynthesis: 3, 0
- glycine biosynthesis II: 3, 0
- Benzoate degradation: 2, 4
- Pentose and glucuronate interconversions: 2, 5
- Glycerophospholipid metabolism: 2, 2
- Folate biosynthesis: 2, 4
- Riboflavin metabolism: 2, 1
- Ascorbate and aldarate metabolism: 2, 2
- Lipoic acid metabolism: 2, 3
- D-Glutamine and D-glutamate metabolism: 2, 1
- ATP biosynthesis: 2, 4
- adenosylcobalamin biosynthesis II (aerobic): 2, 2
- D-Alanine metabolism: 2, 7
- Thiamine metabolism: 2, 3
- Tryptophan metabolism: 2, 2
- Nitrogen metabolism: 2, 0
- Methane metabolism: 2, 0
- glycine betaine biosynthesis IV (from glycine): 2, 0
- 2-deoxy-D-glucose 6-phosphate degradation: 1, 1
- poly(ribitol phosphate) wall teichoic acid biosynthesis I (B. subtilis): 1, 1
- L-lysine biosynthesis I: 1, 1
- superoxide radicals degradation: 1, 1
- Glutathione metabolism: 1, 5
- Tyrosine metabolism: 1, 2
- Synthesis and degradation of ketone bodies: 1, 2
- enterobacterial common antigen biosynthesis: 1, 1
- Selenocompound metabolism: 1, 2
- Carbon fixation in photosynthetic organisms: 1, 1
- beta-Alanine metabolism: 1, 2
- Aminobenzoate degradation: 1, 3
- prenylated FMNH2 biosynthesis: 1, 2
- biotin biosynthesis I: 1, 2
- pyruvate fermentation to acetate and lactate I: 1, 4
- S-methyl-5'-thioadenosine degradation III: 1, 1
- L-lysine degradation VII: 1, 0
- rubber biosynthesis: 1, 0
- trehalose biosynthesis I: 1, 0
- pyridoxal 5'-phosphate biosynthesis II: 1, 0
- Fructose and mannose metabolism: 1, 0

Biomass reaction biomass: 0.00719528 Mn2+ + 0.0544956 L-Tryptophan + 0.00309563 glycerol teichoic acid (n=45), linked, unsubstituted + 0.0251172 Phosphatidylglycerol dioctadecanoyl + 0.00719528 Sulfate + 0.00309563 Stearoyllipoteichoic acid (n=24), linked, glucose substituted + 0.0251172 phosphatidylethanolamine dioctadecanoyl + 0.00719528 Heme + 0.0251172 Stearoylcardiolipin (B. subtilis) + 0.00309563 glycerol teichoic acid (n=45), linked, D-ala substituted + 0.00309563 tcam + 0.00719528 Ca2+ + 0.00719528 Zn2+ + 0.307716 L-Valine + 0.00309563 Stearoyllipoteichoic acid (n=24), linked, D-alanine substituted + 0.00719528 Cl- + 0.270429 L-Isoleucine + 0.00719528 10-Formyltetrahydrofolate + 0.00309563 glycerol teichoic acid (n=45), linked, glucose substituted + 0.00719528 2-Demethylmenaquinone 8 + 0.0116907 dGTP + 0.00719528 S-Adenosyl-L-methionine + 0.409331 Glycine + 0.176189 L-Phenylalanine + RNA transcription + Protein biosynthesis + 0.00719528 Siroheme + 0.161028 L-Proline + 0.00719528 Calomide + 0.00719528 Tetrahydrofolate + 0.00719528 FAD + 0.0151845 TTP + 0.0424026 GTP + 0.11104 L-Tyrosine + 0.186842 L-Threonine + 0.00309563 Stearoyllipoteichoic acid (n=24), linked, unsubstituted + 0.267561 L-Alanine + 0.0261242 CTP + 0.261005 L-Glutamine + 41.2914 ATP + 0.00719528 NADP + 0.056954 L-Cysteine + 0.00719528 Fe2+ + 0.00719528 BIOT + 0.193398 L-Arginine + 0.00719528 Putrescine + 0.34746 L-Leucine + 0.00719528 UDP-N-acetylglucosamine + 0.00719528 CoA + 0.00719528 ACP + 0.00719528 Spermidine + 0.00309563 Stearoyllipoteichoic acid (n=24), linked, N-acetyl-D-glucosamine + 0.148326 L-Aspartate + 0.00719528 TPP + 0.00719528 Mg + 0.00309563 Bactoprenyl diphosphate + 0.00719528 NAD + DNA replication + 0.261005 L-Glutamate + 0.00309563 Peptidoglycan polymer (n subunits) + 0.0151845 dATP + 0.00719528 FMN + 0.00719528 K+ + 0.216753 L-Serine + 0.00719528 GSH + 0.00719528 Menaquinone 8 + 0.148326 L-Asparagine + 41.257 H+ + 0.0819482 L-Histidine + 0.113498 L-Methionine + 0.0116907 dCTP + 0.00719528 Riboflavin + 0.0282247 UTP + 0.00719528 5-Methyltetrahydrofolate + 0.00719528 fe3 + 0.323695 L-Lysine + 0.00719528 Ubiquinone-8 + 0.00719528 Co2+ + 0.00719528 Cu2+ + 0.00719528 Pyridoxal phosphate => 0.00719528 apo-ACP + 0.00719528 Dimethylbenzimidazole + Biomass + 0.00719528 Cobinamide + 41.2498 Phosphate + 41.257 ADP + 0.0123825 Peptidoglycan polymer (n-1 subunits) + 45.354 H2O + 0.184897 PPi